beta-Alanine metabolism - Alteromonas sp. Mex14
KEGG pathway altm00410
Organism: Alteromonas sp. Mex14 (Prokaryotes > Bacteria > other Gammaproteobacteria > Alteromonas)
Projected from a reference pathway through KEGG orthologs, so not all of it need apply to this organism.
Only part of this genome's gene assignments is listed here.
Class: Metabolism > Metabolism of other amino acids

[Reactions]
Propenoyl-CoA <=> 3-Hydroxypropionyl-CoA. 3-Hydroxypropionyl-CoA <=> Propenoyl-CoA + H2O (R03045, EC 4.2.1.17). Catalysed by 3-hydroxyacyl-CoA dehydrogenase / enoyl-CoA hydratase / 3-hydroxybutyryl-CoA epimerase: BM527_06175.
